1262974.0 (lanl/friendlyNets): Valine, leucine and isoleucine biosynthesis
Organism: Succinatimonas sp. CAG:777
11 reactions and 10 genes.
The model file names no subsystems; reactions are grouped by the subsystem or pathway that their identifiers have in BiGG, VMH, KEGG or MetaCyc, so a group may be only a fragment of its pathway.

- H2O + Acetyl-CoA + 3-Methyl-2-oxobutanoate => 2-Isopropylmalate + CoA + H+ in the cytosol. acetyl-CoA:3-methyl-2-oxobutanoate C-acetyltransferase (thioester-hydrolysing, carboxymethyl-forming) (EC 2.3.3.13, 4.1.3.12), encoded by CCX92677.1.
- 2-Isopropylmalate <=> H2O + 2-Isopropylmaleate in the cytosol. 2-Isopropylmalate hydro-lyase (EC 4.2.1.33), encoded by CCX92681.1 or CCX92682.1 or (CCX92682.1 and CCX92681.1).
- 3-Isopropylmalate <=> 2-Isopropylmaleate + H2O in the cytosol. 3-Isopropylmalate hydro-lyase (EC 4.2.1.33), encoded by CCX92681.1 or CCX92682.1 or (CCX92682.1 and CCX92681.1).
- 2,3-Dihydroxy-3-methylvalerate + NADP <=> (R)-3-Hydroxy-3-methyl-2-oxopentanoate + NADPH + H+ in the cytosol. (R)-2,3-Dihydroxy-3-methylpentanoate:NADP+ oxidoreductase (isomerizing) (EC 1.1.1.86), encoded by CCX91434.1.
- NAD + 3-Isopropylmalate <=> 2-isopropyl-3-oxosuccinate + NADH + H+ in the cytosol. 3-Isopropylmalate:NAD+ oxidoreductase (EC 1.1.1.85), encoded by CCX92679.1.
- H+ + 2-isopropyl-3-oxosuccinate => CO2 + 4MOP in the cytosol. 2-Oxo-4-methyl-3-carboxypentanoate decarboxylation, no gene assigned.
- 2,3-Dihydroxy-3-methylvalerate => H2O + 3MOP in the cytosol. (R)-2,3-Dihydroxy-3-methylpentanoate hydro-lyase (EC 4.2.1.9), encoded by CCX91534.1.
- NADH + CO2 + 2-Oxobutyrate <=> D-erythro-3-Methylmalate + NAD in the cytosol. (2R,3S)-3-methylmalate:NAD+ oxidoreductase (EC 1.1.1.85), encoded by CCX92679.1.
- NADP + 2,3-Dihydroxy-isovalerate <=> 2-Oxo-3-hydroxyisovalerate + NADPH + H+ in the cytosol. (R)-2,3-Dihydroxy-3-methylbutanoate:NADP+ oxidoreductase (isomerizing) (EC 1.1.1.86), encoded by CCX91434.1.
- Pyruvate + H+ + 2-Oxobutyrate => 2-Aceto-2-hydroxybutanoate + CO2 in the cytosol. pyruvate:2-oxobutanoate acetaldehydetransferase (decarboxylating) (EC 2.2.1.6), encoded by CCX93246.1 or CCX93249.1 or CCX93245.1 or CCX93248.1.
- 2-Aceto-2-hydroxybutanoate => (R)-3-Hydroxy-3-methyl-2-oxopentanoate in the cytosol. (S)-2-Aceto-2-hydroxybutanoate:NADP+ oxidoreductase (isomerizing) (EC 1.1.1.86, 5.4.99.3), no gene assigned.

Genes: CCX92677.1, CCX91434.1, CCX92681.1, CCX92682.1, CCX92679.1, CCX91534.1, CCX93246.1, CCX93249.1, CCX93245.1, CCX93248.1